AGORA2 Staphylococcus aureus M1199: Arginine and proline metabolism
Organism: Staphylococcus aureus M1199
24 reactions and 25 genes.

1. 5-deoxyadenosine nuclosidase
   5-Deoxyadenosine + H2O -> 5-deoxyribose + Adenine  (cytosol)

2. acetylornithine transaminase, EC 2.6.1.11
   N(2)-acetyl-L-ornithine + 2-Oxoglutarate <-> 2-acetamido-5-oxopentanoate + L-glutamate  (cytosol)
   Genes: 1158475.3.1262_7.peg

3. ornithine transacetylase, EC 2.3.1.35
   N(2)-acetyl-L-ornithine + L-glutamate <-> N-acetyl-L-glutamate(2-) + Ornithine  (cytosol)
   Genes: 1158475.3.343_17.peg

4. acetylglutamate kinase, EC 2.7.2.8
   N-acetyl-L-glutamate(2-) + ATP -> N-acetyl-L-gamma-glutamyl phosphate(3-) + ADP  (cytosol)
   Genes: 1158475.3.1261_19_1.peg

5. ornithine transaminase, EC 2.6.1.13
   2-Oxoglutarate + Ornithine -> L-Glutamate 5-semialdehyde + L-glutamate  (cytosol)
   Genes: U75_RS10570

6. Adenosylmethionine Decarboxylase, EC 4.1.1.50
   S-Adenosyl-L-methionine + H+ -> S-Adenosylmethioninamine + CO2  (cytosol)

7. allophanate hydrolase, EC 3.5.1.54
   Allophanate + H2O + 3 H+ -> 2 CO2 + 2 Ammonium  (cytosol)
   Genes: (U75_RS17565 or U75_RS13135) and (U75_RS17570 or U75_RS13130)

8. amidase, EC 3.5.1.4
   4-Guanidinobutanamide + H2O -> 4-Guanidinobutanoate + Ammonium  (cytosol)
   Genes: U75_RS06015

9. amidase, EC 3.5.1.4
   H2O + 2-Phenylacetamide -> Ammonium + phenylacetate  (cytosol)
   Genes: U75_RS06015

10. amidase, EC 3.5.1.4
   Acetamide + H2O -> Acetate + Ammonium  (cytosol)
   Genes: U75_RS06015

11. amidase, EC 3.5.1.4
   Acrylamide + H2O -> acrylate + Ammonium  (cytosol)
   Genes: U75_RS06015

12. Arginine deiminase, EC 3.5.3.6
   L-arginine + H2O -> L-citrulline + Ammonium  (cytosol)
   Genes: U75_RS09350

13. arginine decarboxylase, EC 4.1.1.19
   L-arginine + H+ -> agmatinium(2+) + CO2  (cytosol)
   Genes: U75_RS11895

14. agmatinase, EC 3.5.3.11
   agmatinium(2+) + H2O -> Putrescine + Urea  (cytosol)

15. urease, EC 3.5.1.5
   H2O + 2 H+ + Urea -> CO2 + 2 Ammonium  (cytosol)
   Genes: (U75_RS07640 and U75_RS07650 and U75_RS07645) or (U75_RS07670 and U75_RS07655 and U75_RS07665 and U75_RS07660)

16. Carbamate kinase, EC 2.7.2.2
   ATP + CO2 + Ammonium <-> ADP + Carbamoyl phosphate + 2 H+  (cytosol)
   Genes: U75_RS09335 or U75_RS15380

17. L-Erythro-4-Hydroxyglutamate:2-Oxoglutarate Aminotransferase, EC 2.6.1.1
   2-Oxoglutarate + erythro-4-hydroxy-L-glutamate(1-) -> 4-hydroxy-2-oxoglutarate(2-) + L-glutamate  (cytosol)
   Genes: U75_RS05655

18. methylthioadenosine nucleosidase, EC 3.2.2.16
   5-Methylthioadenosine + H2O -> 5-Methylthio-D-ribose + Adenine  (cytosol)
   Genes: U75_RS17515 and U75_RS17515

19. Nitric Oxide Synthase (Intermediate Forming), EC 1.14.13.39
   L-arginine + H+ + NADPH + O2 -> H2O + NADP+ + N-(omega)-Hydroxyarginine  (cytosol)
   Genes: U75_RS05550

20. N-(omega)-Hydroxyarginine,NADPH:oxygen oxidoreductase (nitric-oxide-forming), EC 1.14.13.165
   NADPH + 2 N-(omega)-Hydroxyarginine + 2 O2 -> 2 L-citrulline + 2 H2O + H+ + NADP+ + 2 Nitric oxide  (cytosol)
   Genes: U75_RS05550

21. L-ProlineNADP+ 5-oxidoreductase, EC 1.5.1.2
   NADP+ + L-proline <-> 1-Pyrroline-5-carboxylate + 2 H+ + NADPH  (cytosol)
   Genes: U75_RS17050

22. L-ProlineNAD+ 5-Oxidoreductase, EC 1.5.1.2, 1.5.99.8
   NAD+ + L-proline -> 1-Pyrroline-5-carboxylate + 2 H+ + NADH  (cytosol)
   Genes: U75_RS17050

23. Proline Dehydrogenase, EC 1.5.-.-, 1.5.99.8
   FAD + L-proline -> 1-Pyrroline-5-carboxylate + FADH2 + H+  (cytosol)
   Genes: U75_RS04640

24. Proline dehydrogenase (trans-4-Hydroxy-L-proline), EC 1.5.99.8
   trans-4-hydroxy-L-proline + FAD <-> L-1-Pyrroline-3-hydroxy-5-carboxylate + FADH2 + H+  (cytosol)
   Genes: U75_RS04640